One subsystem of AGORA 1.03 Kandleria vitulina DSM 20405, a genome-scale metabolic model of Kandleria vitulina DSM 20405: 11 reactions and 10 genes.

1. 3,4-Dihydroxy-2-butanone-4-phosphate synthase, EC 4.1.99.12
   D-ribulose 5-phosphate(2-) => 3,4-dihydroxy-2-butanone 4-phosphate + Formate + H+  (cytosol)
   Genes: g.241318.CDS.91 and g.241318.CDS.91

2. riboflavin synthase, EC 2.5.1.78, 2.5.1.9
   4-(1-D-Ribitylamino)-5-aminouracil + 3,4-dihydroxy-2-butanone 4-phosphate => 6,7-Dimethyl-8-(1-D-ribityl)lumazine + 2 H2O + phosphate  (cytosol)
   Genes: g.241318.CDS.915

3. riboflavin synthase, EC 2.5.1.9
   2 6,7-Dimethyl-8-(1-D-ribityl)lumazine => 4-(1-D-Ribitylamino)-5-aminouracil + Riboflavin  (cytosol)
   Genes: g.241318.CDS.192

4. flavin reductase (NAD), EC 1.5.1.36, 1.5.1.41
   H+ + NADH + Riboflavin => NAD+ + Reduced riboflavin  (cytosol)
   Genes: g.241318.CDS.1677

5. Riboflavin Kinase, EC 2.7.1.26
   ATP + Riboflavin => ADP + FMN + H+  (cytosol)
   Genes: g.241318.CDS.368 and g.241318.CDS.368

6. FMN Adenylyltransferase, EC 2.7.7.2
   ATP + FMN + H+ => FAD + Diphosphate  (cytosol)
   Genes: g.241318.CDS.368 and g.241318.CDS.368

7. Ferroxidase, EC 1.16.3.1
   4 Fe2+ + 4 H+ + O2 => 4 Fe3+ + 2 H2O  (cytosol)
   Genes: g.241318.CDS.1422

8. GTP cyclohydrolase II
   GTP + 3 H2O => 2,5-Diamino-6-hydroxy-4-(5-phosphoribosylamino)-pyrimidine + Formate + 2 H+ + Diphosphate  (cytosol)
   Genes: g.241318.CDS.91

9. diaminohydroxyphosphoribosylaminopyrimidine deaminase
   2,5-Diamino-6-hydroxy-4-(5-phosphoribosylamino)-pyrimidine + H2O + H+ => 5-Amino-6-(5-phosphoribosylamino)uracil + Ammonium  (cytosol)
   Genes: g.241318.CDS.618 and g.241318.CDS.618

10. 5-amino-6-(5-phosphoribosylamino)uracil reductase, EC 1.1.1.193
   5-Amino-6-(5-phosphoribosylamino)uracil + H+ + NADPH => 5-Amino-6-(5-phosphoribitylamino)uracil + NADP+  (cytosol)
   Genes: g.241318.CDS.618 or g.241318.CDS.618

11. GTP diphosphokinase, EC 2.7.6.5
   ATP + GTP => AMP + Guanosine 3-diphosphate 5-triphosphate + H+  (cytosol)
   Genes: g.241318.CDS.49 or (g.241318.CDS.954 or g.241318.CDS.128)

Genes: g.241318.CDS.618, g.241318.CDS.91, g.241318.CDS.1422, g.241318.CDS.1677, g.241318.CDS.368, g.241318.CDS.49, g.241318.CDS.954, g.241318.CDS.128, g.241318.CDS.915, g.241318.CDS.192

Subsystem: Vitamin B2 metabolism